One subsystem of Escherichia_41 (cgj-tang/MAMBO_MCMC_run), a genome-scale metabolic model of an organism or community that the file does not name: 3 reactions and 3 genes.
The model file names no subsystems; reactions are grouped by the subsystem or pathway that their identifiers have in BiGG, VMH, KEGG or MetaCyc, so a group may be only a fragment of its pathway.

1. L-Glutamate racemase, EC 5.1.1.3
   L-Glutamate <=> D-Glutamate  (cytosol_0)
   Genes: kb|g.2945.peg.3666

2. UDP-N-acetylmuramoyl-L-alanine:D-glutamate ligase(ADP-forming), EC 6.3.2.9
   ATP + D-Glutamate + UDP-N-acetylmuramoyl-L-alanine => ADP + Phosphate + H+ + UDP-N-acetylmuramoyl-L-alanyl-D-glutamate  (cytosol_0)
   Genes: kb|g.2945.peg.6

3. UDP-N-acetylmuramate:L-alanine ligase (ADP-forming), EC 6.3.2.8
   ATP + L-Alanine + UDP-MurNAc => ADP + Phosphate + H+ + UDP-N-acetylmuramoyl-L-alanine  (cytosol_0)
   Genes: kb|g.2945.peg.119

Subsystem: D-Glutamine and D-glutamate metabolism